AGORA 1.03 Parabacteroides distasonis ATCC 8503: Alanine and aspartate metabolism
Organism: Parabacteroides distasonis ATCC 8503
10 reactions and 19 genes.

reaction | equation | compartment | EC | gene rule | PMID
Alanine dehydrogenase (EC 1.4.1.1) | L-alanine + H2O + NAD+ <=> H+ + NADH + Ammonium + pyruvate | cytosol | - | 435591.18.peg.2843 or 435591.18.peg.482 | -
Alanine Racemase | L-alanine <=> D-alanine | cytosol | 5.1.1.1 | 435591.18.peg.3283 or 435591.18.peg.3439 | -
D-alanine--D-alanine ligase (EC 6.3.2.4) | 2 D-alanine + ATP => ADP + D-Alanyl-D-alanine + H+ + phosphate | cytosol | - | 435591.18.peg.2712 | -
Argininosuccinate Lyase | N(omega)-(L-Arginino)succinate <=> L-argininium(1+) + Fumarate | cytosol | 4.3.2.1 | 435591.18.peg.3762 or 435591.18.peg.3795 | -
argininosuccinate synthase, reversible | L-aspartate(1-) + ATP + L-citrulline <=> AMP + N(omega)-(L-Arginino)succinate + H+ + Diphosphate | cytosol | - | 435591.18.peg.66 | -
Asparagine Synthase (Glutamine-Hydrolysing) | L-aspartate(1-) + ATP + L-glutamine + H2O => AMP + L-asparagine + L-glutamate(1-) + H+ + Diphosphate | cytosol | 6.3.5.4 | 435591.18.peg.325 | -
L-Asparagine Amidohydrolase / Cyanoamino Acid Metabolism / Nitrogen Metabolism Ec:3.5.1.1 Ec:3.5.1.38 | L-asparagine + H2O => L-aspartate(1-) + Ammonium | cytosol | - | 435591.18.peg.1744 | -
asparagine synthetase | L-aspartate(1-) + ATP + Ammonium => AMP + L-asparagine + H+ + Diphosphate | cytosol | 6.3.1.1, 6.3.5.4 | 435591.18.peg.3791 | -
L-aspartase | L-aspartate(1-) => Fumarate + Ammonium | cytosol | 4.3.1.1 | 435591.18.peg.2051 or 435591.18.peg.257 or 435591.18.peg.4018 or 435591.18.peg.593 | -
Aspartate Transaminase | 2-Oxoglutarate + L-aspartate(1-) <=> L-glutamate(1-) + Oxaloacetate | cytosol | 2.6.1.1 | 435591.18.peg.1407 or 435591.18.peg.1495 or 435591.13.peg.2009 or 435591.18.peg.3558 | -